A KEGG organism pathway
Organism: Helicobacter pylori India7 (Prokaryotes > Bacteria > Campylobacterota > Helicobacter)
Projected from a reference pathway through KEGG orthologs, so not all of it need apply to this organism.

Reaction sequence 1 (genes listed for only part of it):
(1) L-Aspartate => 4-Phospho-L-aspartate. ATP + L-Aspartate <=> ADP + 4-Phospho-L-aspartate (R00480, EC 2.7.2.4). Catalysed by aspartate kinase: HPIN_06485.
(2) 4-Phospho-L-aspartate => L-Aspartate 4-semialdehyde. L-Aspartate 4-semialdehyde + Orthophosphate + NADP+ <=> 4-Phospho-L-aspartate + NADPH + H+ (R02291, EC 1.2.1.11). Catalysed by aspartate-semialdehyde dehydrogenase: HPIN_06265.
(3) L-Aspartate 4-semialdehyde => (2S,4S)-4-Hydroxy-2,3,4,5-tetrahydrodipicolinate. L-Aspartate 4-semialdehyde + Pyruvate <=> (2S,4S)-4-Hydroxy-2,3,4,5-tetrahydrodipicolinate + H2O (R10147, EC 4.3.3.7). Catalysed by 4-hydroxy-tetrahydrodipicolinate synthase: HPIN_02035.
(4) (2S,4S)-4-Hydroxy-2,3,4,5-tetrahydrodipicolinate => 2,3,4,5-Tetrahydrodipicolinate. 2,3,4,5-Tetrahydrodipicolinate + NAD+ + H2O <=> (2S,4S)-4-Hydroxy-2,3,4,5-tetrahydrodipicolinate + NADH + H+ (R04198, EC 1.17.1.8). Catalysed by 4-hydroxy-tetrahydrodipicolinate reductase: HPIN_04355. Alternatively: 2,3,4,5-Tetrahydrodipicolinate + NADP+ + H2O <=> (2S,4S)-4-Hydroxy-2,3,4,5-tetrahydrodipicolinate + NADPH + H+ (R04199, EC 1.17.1.8). Catalysed by 4-hydroxy-tetrahydrodipicolinate reductase: HPIN_04355.
(5) 2,3,4,5-Tetrahydrodipicolinate => N-Succinyl-2-L-amino-6-oxoheptanedioate. Succinyl-CoA + 2,3,4,5-Tetrahydrodipicolinate + H2O <=> CoA + N-Succinyl-2-L-amino-6-oxoheptanedioate (R04365, EC 2.3.1.117). Catalysed by 2,3,4,5-tetrahydropyridine-2,6-dicarboxylate N-succinyltransferase: HPIN_03515.
(6) N-Succinyl-2-L-amino-6-oxoheptanedioate <=> N-Succinyl-LL-2,6-diaminoheptanedioate. Reaction R04475. No gene is listed for this step.
(7) N-Succinyl-LL-2,6-diaminoheptanedioate => LL-2,6-Diaminoheptanedioate. N-Succinyl-LL-2,6-diaminoheptanedioate + H2O <=> Succinate + LL-2,6-Diaminoheptanedioate (R02734, EC 3.5.1.18). Catalysed by succinyl-diaminopimelate desuccinylase: HPIN_00925.
(8) LL-2,6-Diaminoheptanedioate <=> meso-2,6-Diaminoheptanedioate (R02735, EC 5.1.1.7). Catalysed by diaminopimelate epimerase: dapF (HPIN_04045).
(9) meso-2,6-Diaminoheptanedioate => L-Lysine. meso-2,6-Diaminoheptanedioate <=> L-Lysine + CO2 (R00451, EC 4.1.1.20). Catalysed by diaminopimelate decarboxylase: HPIN_01320.

Further reactions:
meso-2,6-Diaminoheptanedioate => UDP-N-acetylmuramoyl-L-alanyl-gamma-D-glutamyl-meso-2,6-diaminopimelate. ATP + UDP-N-acetylmuramoyl-L-alanyl-D-glutamate + meso-2,6-Diaminoheptanedioate <=> ADP + Orthophosphate + UDP-N-acetylmuramoyl-L-alanyl-gamma-D-glutamyl-meso-2,6-diaminopimelate (R02788, EC 6.3.2.13). Catalysed by UDP-N-acetylmuramoyl-L-alanyl-D-glutamate--2,6-diaminopimelate ligase: murE (HPIN_07640).
UDP-N-acetylmuramoyl-L-alanyl-gamma-D-glutamyl-meso-2,6-diaminopimelate => UDP-N-acetylmuramoyl-L-alanyl-D-glutamyl-6-carboxy-L-lysyl-D-alanyl-D-alanine. ATP + UDP-N-acetylmuramoyl-L-alanyl-gamma-D-glutamyl-meso-2,6-diaminopimelate + D-Alanyl-D-alanine <=> ADP + Orthophosphate + UDP-N-acetylmuramoyl-L-alanyl-D-glutamyl-6-carboxy-L-lysyl-D-alanyl-D-alanine (R04617, EC 6.3.2.10). Catalysed by UDP-N-acetylmuramoyl-tripeptide--D-alanyl-D-alanine ligase: HPIN_02935.
L-Homoserine <=> L-Aspartate 4-semialdehyde. L-Homoserine + NAD+ <=> L-Aspartate 4-semialdehyde + NADH + H+ (R01773, EC 1.1.1.3). Catalysed by homoserine dehydrogenase: HPIN_02485.
L-Homoserine <=> L-Aspartate 4-semialdehyde. L-Homoserine + NADP+ <=> L-Aspartate 4-semialdehyde + NADPH + H+ (R01775, EC 1.1.1.3). Catalysed by homoserine dehydrogenase: HPIN_02485.

Compounds on the reference map, across all species:
Acetyl-CoA; 2-Oxoglutarate; L-Lysine; L-Aspartate; L-Homoserine; 2-Oxoadipate; L-Aspartate 4-semialdehyde; N6-(L-1,3-Dicarboxypropyl)-L-lysine; LL-2,6-Diaminoheptanedioate; meso-2,6-Diaminoheptanedioate; L-2-Aminoadipate; (R)-2-Hydroxybutane-1,2,4-tricarboxylate; 4-Phospho-L-aspartate; L-2-Amino-6-oxoheptanedioate; 2,3,4,5-Tetrahydrodipicolinate; (Z)-But-1-ene-1,2,4-tricarboxylate; L-2-Aminoadipate 6-semialdehyde; N6-Acetyl-LL-2,6-diaminoheptanedioate; N-Succinyl-LL-2,6-diaminoheptanedioate; N-Succinyl-2-L-amino-6-oxoheptanedioate; UDP-N-acetylmuramoyl-L-alanyl-gamma-D-glutamyl-meso-2,6-diaminopimelate; UDP-N-acetylmuramoyl-L-alanyl-D-glutamyl-6-carboxy-L-lysyl-D-alanyl-D-alanine; alpha-Aminoadipoyl-S-acyl enzyme; N-Acetyl-L-2-amino-6-oxopimelate; L-2-Aminoadipate adenylate; Homoisocitrate; L-Pyrrolysine; LysW-gamma-L-alpha-aminoadipate; LysW-gamma-L-alpha-aminoadipyl 6-phosphate; LysW-gamma-L-alpha-aminoadipate 6-semialdehyde; LysW-gamma-L-lysine; (2S,4S)-4-Hydroxy-2,3,4,5-tetrahydrodipicolinate; (2R,3R)-3-Methylornithine; (2R,3R)-3-Methylornithinyl-N6-lysine; (2R,3R)-3-Methylglutamyl-5-semialdehyde-N6-lysine

This pathway is Lysine biosynthesis - Helicobacter pylori India7.
KEGG pathway hpn00300
Class: Metabolism > Amino acid metabolism

Related pathways:
Glycolysis / Gluconeogenesis; Citrate cycle (TCA cycle); Alanine, aspartate and glutamate metabolism; Glycine, serine and threonine metabolism; Peptidoglycan biosynthesis; Pyruvate metabolism
